Pathway: D-Amino acid metabolism - Alteromonas mediterranea 615
KEGG pathway amh00470
Organism: Alteromonas mediterranea 615 (Prokaryotes > Bacteria > other Gammaproteobacteria > Alteromonas)
Derived from the reference map by orthology, which does not show that the pathway is active here.
Class: Metabolism > Metabolism of other amino acids

## Reactions
L-Arginine <=> D-Arginine (R00567, EC 5.1.1.10). Catalysed by amino-acid racemase: I633_20895.
L-Alanine <=> D-Alanine (R00401, EC 5.1.1.1). Catalysed by alanine racemase: I633_02735.
D-Alanine => D-Alanyl-D-alanine. ATP + 2 D-Alanine <=> ADP + Orthophosphate + D-Alanyl-D-alanine (R01150, EC 6.3.2.4). Catalysed by D-alanine-D-alanine ligase: I633_15595.
L-Glutamine <=> D-Glutamine (R00579, EC 5.1.1.10). Catalysed by amino-acid racemase: I633_20895.
D-Glutamine => D-Glutamate. D-Glutamine + H2O <=> D-Glutamate + Ammonia (R01579, EC 3.5.1.2). Catalysed by glutaminase: I633_14440.
D-Glutamate => UDP-N-acetylmuramoyl-L-alanyl-D-glutamate. ATP + UDP-N-acetylmuramoyl-L-alanine + D-Glutamate <=> ADP + Orthophosphate + UDP-N-acetylmuramoyl-L-alanyl-D-glutamate (R02783, EC 6.3.2.9). Catalysed by UDP-N-acetylmuramoylalanine--D-glutamate ligase: I633_15625.
L-Serine <=> D-Serine (R00589, EC 5.1.1.10). Catalysed by amino-acid racemase: I633_20895.
L-Ornithine <=> D-Ornithine (R00672, EC 5.1.1.10). Catalysed by amino-acid racemase: I633_20895.
L-Cysteine <=> D-Cysteine (R00903, EC 5.1.1.10). Catalysed by amino-acid racemase: I633_20895.
LL-2,6-Diaminoheptanedioate <=> meso-2,6-Diaminoheptanedioate (R02735, EC 5.1.1.7). Catalysed by diaminopimelate epimerase: dapF (I633_01155).
meso-2,6-Diaminoheptanedioate => L-Lysine. meso-2,6-Diaminoheptanedioate <=> L-Lysine + CO2 (R00451, EC 4.1.1.20). Catalysed by diaminopimelate decarboxylase: I633_01160.
L-Lysine <=> D-Lysine (R00460, EC 5.1.1.10). Catalysed by amino-acid racemase: I633_20895.
